# Starch and sucrose metabolism - Burkholderia gladioli BSR3
KEGG pathway bgd00500
Organism: Burkholderia gladioli BSR3 (Prokaryotes > Bacteria > Betaproteobacteria > Burkholderia)
Projected from a reference pathway through KEGG orthologs, so not all of it need apply to this organism.
Class: Metabolism > Carbohydrate metabolism

Glycogen biosynthesis, glucose-1P => glycogen/starch (module M00854, complete in this genome)
(1) D-Glucose 1-phosphate => UDP-glucose. UTP + D-Glucose 1-phosphate <=> Diphosphate + UDP-glucose (R00289, EC 2.7.7.9). Catalysed by UTP--glucose-1-phosphate uridylyltransferase: bgla_1g15820, bgla_1g17440, bgla_2g07940, bgla_2g17950.
(2) UDP-glucose => Amylose. UDP-glucose + Amylose <=> UDP + Amylose (R00292, EC 2.4.1.11). Catalysed by glycogen synthase: bgla_2g04460.
(3) From the substrate of step 1: D-Glucose 1-phosphate => ADP-glucose. Reaction R00948. No gene is listed for this step.
(4) ADP-glucose => Amylose. ADP-glucose + Amylose <=> ADP + Amylose (R02421, EC 2.4.1.21). Catalysed by starch synthase: bgla_1g20570.
(5) Amylose <=> Starch (R02110, EC 2.4.1.18). Catalysed by 1,4-alpha-glucan branching enzyme: bgla_2g09350.

Trehalose biosynthesis, D-glucose-1P => trehalose (module M00565, partly present)
(1) D-Glucose 1-phosphate => ADP-glucose. Reaction R00948. No gene is listed for this step.
(2) ADP-glucose => Amylose. Reaction R02421 (bgla_1g20570), as in step 4 of module M00854.
(3) Amylose => Starch. Reaction R02110 (bgla_2g09350), as in step 5 of module M00854.
(4) Starch => Maltodextrin. Starch + n H2O <=> (n+1) Maltodextrin (R11261, EC 3.2.1.68). Catalysed by isoamylase: bgla_2g09340, bgla_2g26330.
(5) Maltodextrin <=> 1-alpha-D-[(1->4)-alpha-D-Glucosyl](n-1)-alpha-D-glucopyranoside (R01824, EC 5.4.99.15). Catalysed by (1->4)-alpha-D-glucan 1-alpha-D-glucosylmutase: bgla_2g09310.
(6) 1-alpha-D-[(1->4)-alpha-D-Glucosyl](n-1)-alpha-D-glucopyranoside => alpha,alpha-Trehalose. 1-alpha-D-[(1->4)-alpha-D-Glucosyl](n-1)-alpha-D-glucopyranoside + H2O <=> alpha,alpha-Trehalose + Maltodextrin (R11256, EC 3.2.1.141). Catalysed by maltooligosyltrehalose trehalohydrolase: bgla_2g09330.

Further reactions
- Starch => D-Glucose 1-phosphate. Starch + Orthophosphate <=> Amylose + D-Glucose 1-phosphate (R02111, EC 2.4.1.1). Catalysed by 4-alpha-glucanotransferase: bgla_2g09320.
- D-Glucose 1-phosphate <=> D-Glucose 6-phosphate (R08639, EC 5.4.2.2). Catalysed by phosphomannomutase / phosphoglucomutase: bgla_1g08080.
- D-Glucose => D-Glucose 6-phosphate. ATP + D-Glucose <=> ADP + D-Glucose 6-phosphate (R00299, EC 2.7.1.2). Catalysed by glucokinase: bgla_1g08700.
- alpha,alpha-Trehalose => D-Glucose. alpha,alpha-Trehalose + H2O <=> 2 D-Glucose (R00010, EC 3.2.1.28). Catalysed by alpha,alpha-trehalase: bgla_2g23360.
- D-Glucose 6-phosphate <=> D-Fructose 6-phosphate (R00771, EC 5.3.1.9). Catalysed by glucose-6-phosphate isomerase: bgla_1g23850; glucose/mannose-6-phosphate isomerase: bgla_1g14720.
- UDP-glucose + D-Glucose 6-phosphate => alpha,alpha'-Trehalose 6-phosphate. UDP-glucose + alpha-D-Glucose 6-phosphate <=> UDP + alpha,alpha'-Trehalose 6-phosphate (R02737, EC 2.4.1.15). Catalysed by trehalose 6-phosphate synthase: bgla_1g11230, bgla_1g30880, bgla_2g20450, bgla_2g22670.
- alpha,alpha'-Trehalose 6-phosphate => alpha,alpha-Trehalose. alpha,alpha'-Trehalose 6-phosphate + H2O <=> alpha,alpha-Trehalose + Orthophosphate (R02778, EC 3.1.3.12). Catalysed by trehalose 6-phosphate phosphatase: bgla_1g11220.
- alpha-Maltose 1-phosphate => Amylose. alpha-Maltose 1-phosphate + Amylose(n) <=> Orthophosphate + Amylose(n+2) (R09994, EC 2.4.99.16). Catalysed by starch synthase (maltosyl-transferring): bgla_2g09370.
- Cellobiose => D-Glucose. Cellobiose + H2O <=> 2 D-Glucose (R00306, EC 3.2.1.21). Catalysed by beta-glucosidase: bgla_2g25910.
- Cellulose => Cellodextrin. Cellulose + H2O <=> Cellulose + Cellodextrin (R11307, EC 3.2.1.4). Catalysed by endoglucanase: bgla_2g01510.
- Cellodextrin => Cellobiose + D-Glucose. Cellodextrin + (n-2) H2O <=> (n-2) D-Glucose + Cellobiose (R02887, EC 3.2.1.21). Catalysed by beta-glucosidase: bgla_2g25910.
- Cellodextrin <=> Cellobiose (R11308, EC 3.2.1.4). Catalysed by endoglucanase: bgla_2g01510.
- Starch <=> Dextrin + Maltose (R02112, EC 3.2.1.1). Catalysed by maltose alpha-D-glucosyltransferase / alpha-amylase: bgla_2g09360.
- Maltose => D-Glucose. Maltose + H2O <=> 2 D-Glucose (R00028, EC 3.2.1.20). Catalysed by alpha-glucosidase: bgla_2g11180.
- Maltose <=> alpha,alpha-Trehalose (R01557, EC 5.4.99.16). Catalysed by maltose alpha-D-glucosyltransferase / alpha-amylase: bgla_2g09360.
- Maltose => D-Glucose + Amylose. Amylose + n D-Glucose <=> n Maltose (R05196, EC 2.4.1.25). Catalysed by 4-alpha-glucanotransferase: bgla_2g09320.
- Maltodextrin => Maltose. Maltodextrin + H2O <=> Maltose (R11262, EC 3.2.1.1). Catalysed by maltose alpha-D-glucosyltransferase / alpha-amylase: bgla_2g09360.
- Sucrose => D-Glucose + D-Fructose. Sucrose + H2O <=> D-Fructose + D-Glucose (R00801, EC 3.2.1.20). Catalysed by alpha-glucosidase: bgla_2g11180.
- D-Fructose => D-Fructose 6-phosphate. ATP + D-Fructose <=> ADP + D-Fructose 6-phosphate (R00760, EC 2.7.1.4). Catalysed by fructokinase: bgla_1g32950, bgla_1g36640.
- UDP-glucose => Cellulose. UDP-glucose + Cellulose <=> UDP + Cellulose (R02889, EC 2.4.1.12). Catalysed by cellulose synthase (UDP-forming): bgla_2g28030.
- beta-D-Glucoside => D-Glucose. beta-D-Glucoside + H2O <=> D-Glucose + ROH (R03527, EC 3.2.1.21). Catalysed by beta-glucosidase: bgla_2g25910.

Compounds on the reference map, across all species
UDP-glucose; D-Glucose; D-Fructose 6-phosphate; Sucrose; D-Glucose 6-phosphate; D-Fructose; D-Glucose 1-phosphate; Cellobiose; Maltose; Isomaltose; Starch; Dextran; GDP-glucose; ADP-glucose; CDP-glucose; beta-D-Glucose 1-phosphate; alpha,alpha'-Trehalose 6-phosphate; Amylose; Dextrin; Cellulose; beta-D-Glucoside; 1,3-beta-D-Glucan; Cyclomaltodextrin; alpha,alpha-Trehalose; alpha-D-Glucose 1,6-bisphosphate; Levanbiose; Cellodextrin; Maltodextrin; Sucrose 6'-phosphate; Maltose 6'-phosphate; (2,1-beta-D-Fructosyl)n; 6-Phospho-beta-D-glucosyl-(1,4)-D-glucose; 3-Ketosucrose; Levan; 1-alpha-D-[(1->4)-alpha-D-Glucosyl](n-1)-alpha-D-glucopyranoside; Sucrose 6-phosphate; alpha-Maltose 1-phosphate

Modules complete in this genome
- Glycogen biosynthesis, glucose-1P => glycogen/starch (M00854)

Related pathways
- Glycolysis / Gluconeogenesis; Mycolic acid biosynthesis; Amino sugar and nucleotide sugar metabolism
